Pathway: Microbial metabolism in diverse environments - Aneurinibacillus sp. XH2 (part 1 of 2)
KEGG pathway anx01120
Organism: Aneurinibacillus sp. XH2 (Prokaryotes > Bacteria > Bacilli > Aneurinibacillus)
Projected from a reference pathway through KEGG orthologs, so not all of it need apply to this organism.
Class: Pathway map

## Pentose phosphate pathway, non-oxidative phase, fructose-6P => ribose-5P (module M00007, complete in this genome)
(1) D-Fructose 6-phosphate + D-Glyceraldehyde 3-phosphate <=> D-Erythrose 4-phosphate + D-Xylulose 5-phosphate (R01067, EC 2.2.1.1). Catalysed by transketolase: ACH33_02110, ACH33_02115, ACH33_10430.
(2) D-Erythrose 4-phosphate + D-Fructose 6-phosphate <=> Sedoheptulose 7-phosphate + D-Glyceraldehyde 3-phosphate. Sedoheptulose 7-phosphate + D-Glyceraldehyde 3-phosphate <=> D-Erythrose 4-phosphate + D-Fructose 6-phosphate (R08575, EC 2.2.1.2). Catalysed by transaldolase: ACH33_01335.
(3) Sedoheptulose 7-phosphate + D-Glyceraldehyde 3-phosphate <=> D-Ribose 5-phosphate + D-Xylulose 5-phosphate (R01641, EC 2.2.1.1). Catalysed by transketolase: ACH33_02110, ACH33_02115, ACH33_10430.
(4) D-Xylulose 5-phosphate <=> D-Ribulose 5-phosphate. D-Ribulose 5-phosphate <=> D-Xylulose 5-phosphate (R01529, EC 5.1.3.1). Catalysed by ribulose-phosphate 3-epimerase: ACH33_06970.
(5) D-Ribulose 5-phosphate <=> D-Ribose 5-phosphate. D-Ribose 5-phosphate <=> D-Ribulose 5-phosphate (R01056, EC 5.3.1.6). Catalysed by ribose 5-phosphate isomerase B: ACH33_01435.

## Reductive pentose phosphate cycle (Calvin cycle) (module M00165, partly present)
(1) CO2 + D-Ribulose 1,5-bisphosphate <=> 3-Phospho-D-glycerate. Reaction R00024. No gene is listed for this step.
(2) 3-Phospho-D-glycerate <=> 3-Phospho-D-glyceroyl phosphate. ATP + 3-Phospho-D-glycerate <=> ADP + 3-Phospho-D-glyceroyl phosphate (R01512, EC 2.7.2.3). Catalysed by phosphoglycerate kinase: pgk (ACH33_02385).
(3) 3-Phospho-D-glyceroyl phosphate <=> D-Glyceraldehyde 3-phosphate. D-Glyceraldehyde 3-phosphate + Orthophosphate + NAD+ <=> 3-Phospho-D-glyceroyl phosphate + NADH + H+ (R01061, EC 1.2.1.12, 1.2.1.59). Catalysed by glyceraldehyde 3-phosphate dehydrogenase (phosphorylating): ACH33_02380; glyceraldehyde-3-phosphate dehydrogenase (NAD(P)+) (phosphorylating): ACH33_14660. Alternatively: D-Glyceraldehyde 3-phosphate + Orthophosphate + NADP+ <=> 3-Phospho-D-glyceroyl phosphate + NADPH + H+ (R01063, EC 1.2.1.59). Catalysed by glyceraldehyde-3-phosphate dehydrogenase (NAD(P)+) (phosphorylating): ACH33_14660.
(4) D-Glyceraldehyde 3-phosphate <=> Glycerone phosphate (R01015, EC 5.3.1.1). Catalysed by triosephosphate isomerase (TIM): tpiA (ACH33_02390).
(5) D-Glyceraldehyde 3-phosphate + Glycerone phosphate <=> D-Fructose 1,6-bisphosphate. D-Fructose 1,6-bisphosphate <=> Glycerone phosphate + D-Glyceraldehyde 3-phosphate (R01068, EC 4.1.2.13). Catalysed by fructose-bisphosphate aldolase, class II: ACH33_01330.
(6) D-Fructose 1,6-bisphosphate <=> D-Fructose 6-phosphate. D-Fructose 1,6-bisphosphate + H2O <=> D-Fructose 6-phosphate + Orthophosphate (R00762, EC 3.1.3.11). Catalysed by fructose-1,6-bisphosphatase II: glpX (ACH33_01345).
(7) D-Fructose 6-phosphate + D-Glyceraldehyde 3-phosphate <=> D-Erythrose 4-phosphate + D-Xylulose 5-phosphate. Reaction R01067 (ACH33_02110, ACH33_02115, ACH33_10430), as in step 1 of module M00007.
(8) D-Erythrose 4-phosphate + Glycerone phosphate <=> Sedoheptulose 1,7-bisphosphate. Sedoheptulose 1,7-bisphosphate <=> Glycerone phosphate + D-Erythrose 4-phosphate (R01829, EC 4.1.2.13). Catalysed by fructose-bisphosphate aldolase, class II: ACH33_01330.
(9) From the product of step 7: D-Erythrose 4-phosphate + D-Fructose 6-phosphate <=> Sedoheptulose 7-phosphate + D-Glyceraldehyde 3-phosphate. Reaction R08575 (ACH33_01335), as in step 2 of module M00007.
(10) From the product of step 8: Sedoheptulose 1,7-bisphosphate <=> Sedoheptulose 7-phosphate. Reaction R01845. No gene is listed for this step.
(11) Sedoheptulose 7-phosphate + D-Glyceraldehyde 3-phosphate <=> D-Ribose 5-phosphate + D-Xylulose 5-phosphate. Reaction R01641 (ACH33_02110, ACH33_02115, ACH33_10430), as in step 3 of module M00007.
(12) D-Ribose 5-phosphate <=> D-Ribulose 5-phosphate. Reaction R01056 (ACH33_01435), as in step 5 of module M00007.
(13) From the product of step 11: D-Xylulose 5-phosphate <=> D-Ribulose 5-phosphate. Reaction R01529 (ACH33_06970), as in step 4 of module M00007.
(14) D-Ribulose 5-phosphate <=> D-Ribulose 1,5-bisphosphate. Reaction R01523. No gene is listed for this step.

## Pentose phosphate pathway (Pentose phosphate cycle) (module M00004, partly present)
(1) beta-D-Glucose 6-phosphate <=> D-Glucono-1,5-lactone 6-phosphate. beta-D-Glucose 6-phosphate + NADP+ <=> D-Glucono-1,5-lactone 6-phosphate + NADPH + H+ (R02736, EC 1.1.1.363, 1.1.1.49). Catalysed by glucose-6-phosphate 1-dehydrogenase: ACH33_00095. Alternatively: beta-D-Glucose 6-phosphate + NAD+ <=> D-Glucono-1,5-lactone 6-phosphate + NADH + H+ (R10907, EC 1.1.1.363). Catalysed by glucose-6-phosphate 1-dehydrogenase: ACH33_00095.
(2) D-Glucono-1,5-lactone 6-phosphate <=> 6-Phospho-D-gluconate. Reaction R02035. No gene is listed for this step.
(3) 6-Phospho-D-gluconate <=> D-Ribulose 5-phosphate. 6-Phospho-D-gluconate + NADP+ <=> D-Ribulose 5-phosphate + CO2 + NADPH + H+ (R01528, EC 1.1.1.44). Catalysed by 6-phosphogluconate dehydrogenase: ACH33_09525. Alternatively: 6-Phospho-D-gluconate + NAD+ <=> D-Ribulose 5-phosphate + CO2 + NADH + H+ (R10221, EC 1.1.1.343). Catalysed by 6-phosphogluconate dehydrogenase: ACH33_09525.
(4) D-Ribulose 5-phosphate <=> D-Xylulose 5-phosphate. Reaction R01529 (ACH33_06970), as in step 4 of module M00007.
(5) From the product of step 3: D-Ribulose 5-phosphate <=> D-Ribose 5-phosphate. Reaction R01056 (ACH33_01435), as in step 5 of module M00007.
(6) D-Ribose 5-phosphate + D-Xylulose 5-phosphate <=> Sedoheptulose 7-phosphate + D-Glyceraldehyde 3-phosphate. Reaction R01641 (ACH33_02110, ACH33_02115, ACH33_10430), as in step 3 of module M00007.
(7) Sedoheptulose 7-phosphate + D-Glyceraldehyde 3-phosphate <=> D-Erythrose 4-phosphate + D-Fructose 6-phosphate. Reaction R08575 (ACH33_01335), as in step 2 of module M00007.
(8) D-Erythrose 4-phosphate + D-Xylulose 5-phosphate <=> D-Fructose 6-phosphate + D-Glyceraldehyde 3-phosphate. Reaction R01067 (ACH33_02110, ACH33_02115, ACH33_10430), as in step 1 of module M00007.
(9) D-Fructose 6-phosphate <=> alpha-D-Glucose 6-phosphate. alpha-D-Glucose 6-phosphate <=> D-Fructose 6-phosphate (R13199, EC 5.3.1.9). Catalysed by glucose-6-phosphate isomerase: ACH33_12550, ACH33_13310.
(10) alpha-D-Glucose 6-phosphate <=> beta-D-Glucose 6-phosphate (R02739, EC 5.3.1.9). Catalysed by glucose-6-phosphate isomerase: ACH33_12550, ACH33_13310.

## Reductive citrate cycle (Arnon-Buchanan cycle) (module M00173, partly present)
(1) Acetyl-CoA <=> Pyruvate. 2 Reduced ferredoxin + Acetyl-CoA + CO2 + 2 H+ <=> 2 Oxidized ferredoxin + Pyruvate + CoA (R01196, EC 1.2.7.11). Catalysed by 2-oxoglutarate/2-oxoacid ferredoxin oxidoreductase subunit alpha: ACH33_11985; 2-oxoglutarate/2-oxoacid ferredoxin oxidoreductase subunit beta: ACH33_11980.
(2) Pyruvate <=> Phosphoenolpyruvate. ATP + Pyruvate + Orthophosphate <=> AMP + Phosphoenolpyruvate + Diphosphate (R00206, EC 2.7.9.1). Catalysed by pyruvate, orthophosphate dikinase: ACH33_12105.
(3) Phosphoenolpyruvate <=> Oxaloacetate. Reaction R00345. No gene is listed for this step.
* Alternative to steps 2-3: Pyruvate <=> Oxaloacetate. ATP + Pyruvate + HCO3- <=> ADP + Orthophosphate + Oxaloacetate (R00344, EC 6.4.1.1). Catalysed by pyruvate carboxylase: ACH33_13450.
(4) Oxaloacetate <=> (S)-Malate. (S)-Malate + NAD+ <=> Oxaloacetate + NADH + H+ (R00342, EC 1.1.1.37). Catalysed by malate dehydrogenase: ACH33_14725.
(5) (S)-Malate <=> Fumarate. (S)-Malate <=> Fumarate + H2O (R01082, EC 4.2.1.2). Catalysed by fumarate hydratase, class I: ACH33_05980; fumarate hydratase, class II: ACH33_00590.
(6) Fumarate <=> Succinate. Quinone + Succinate <=> Hydroquinone + Fumarate (R02164, EC 1.3.5.1). Catalysed by succinate dehydrogenase flavoprotein subunit: sdhA (ACH33_03815); succinate dehydrogenase iron-sulfur subunit: sdhB (ACH33_03820); succinate dehydrogenase cytochrome b subunit: ACH33_03810.
(7) Succinate <=> Succinyl-CoA. ATP + Succinate + CoA <=> ADP + Orthophosphate + Succinyl-CoA (R00405, EC 6.2.1.5). Catalysed by succinyl-CoA synthetase alpha subunit: ACH33_07190; succinyl-CoA synthetase beta subunit: sucC (ACH33_07185).
(8) Succinyl-CoA <=> 2-Oxoglutarate. 2 Reduced ferredoxin + Succinyl-CoA + CO2 + 2 H+ <=> 2 Oxidized ferredoxin + 2-Oxoglutarate + CoA (R01197, EC 1.2.7.11, 1.2.7.3). Catalysed by 2-oxoglutarate/2-oxoacid ferredoxin oxidoreductase subunit alpha: ACH33_11985; 2-oxoglutarate/2-oxoacid ferredoxin oxidoreductase subunit beta: ACH33_11980.
(9) 2-Oxoglutarate <=> Isocitrate. Isocitrate + NADP+ <=> 2-Oxoglutarate + CO2 + NADPH + H+ (R00267, EC 1.1.1.42). Catalysed by isocitrate dehydrogenase: ACH33_14730.
(10) Isocitrate <=> cis-Aconitate. Isocitrate <=> cis-Aconitate + H2O (R01900, EC 4.2.1.3). Catalysed by aconitate hydratase: ACH33_02655, ACH33_02875.
(11) cis-Aconitate <=> Citrate. Citrate <=> cis-Aconitate + H2O (R01325, EC 4.2.1.3). Catalysed by aconitate hydratase: ACH33_02655, ACH33_02875.
(12) Citrate <=> (3S)-Citryl-CoA. Reaction R01322. No gene is listed for this step.
(13) (3S)-Citryl-CoA <=> Oxaloacetate + Acetyl-CoA. Reaction R00354. No gene is listed for this step.

## Phenylacetate degradation, phenylaxetate => acetyl-CoA/succinyl-CoA (module M00878, partly present)
(1) Phenylacetic acid <=> Phenylacetyl-CoA. ATP + Phenylacetic acid + CoA <=> AMP + Diphosphate + Phenylacetyl-CoA (R02539, EC 6.2.1.30). Catalysed by phenylacetate-CoA ligase: ACH33_08100.
(2) Phenylacetyl-CoA <=> 2-(1,2-Epoxy-1,2-dihydrophenyl)acetyl-CoA. Phenylacetyl-CoA + Oxygen + NADPH + H+ <=> 2-(1,2-Epoxy-1,2-dihydrophenyl)acetyl-CoA + H2O + NADP+ (R09838, EC 1.14.13.149). Catalysed by ring-1,2-phenylacetyl-CoA epoxidase subunit PaaA: paaA (ACH33_08140); ring-1,2-phenylacetyl-CoA epoxidase subunit PaaB: ACH33_08145; ring-1,2-phenylacetyl-CoA epoxidase subunit PaaC: ACH33_08150; ring-1,2-phenylacetyl-CoA epoxidase subunit PaaD: ACH33_08155.
(3) 2-(1,2-Epoxy-1,2-dihydrophenyl)acetyl-CoA <=> 2-Oxepin-2(3H)-ylideneacetyl-CoA (R09837, EC 5.3.3.18). Catalysed by 2-(1,2-epoxy-1,2-dihydrophenyl)acetyl-CoA isomerase: ACH33_08110.
(4) 2-Oxepin-2(3H)-ylideneacetyl-CoA <=> 3-Oxo-5,6-dehydrosuberyl-CoA semialdehyde. Reaction R09836. No gene is listed for this step.
(5) 3-Oxo-5,6-dehydrosuberyl-CoA semialdehyde <=> 3-Oxo-5,6-dehydrosuberyl-CoA. Reaction R09820. No gene is listed for this step.
(6) 3-Oxo-5,6-dehydrosuberyl-CoA <=> 5-Carboxy-2-pentenoyl-CoA. 3-Oxo-5,6-dehydrosuberyl-CoA + CoA <=> 5-Carboxy-2-pentenoyl-CoA + Acetyl-CoA (R09839, EC 2.3.1.223). Catalysed by 2-(1,2-epoxy-1,2-dihydrophenyl)acetyl-CoA isomerase: ACH33_08110.
(7) 5-Carboxy-2-pentenoyl-CoA <=> (3S)-3-Hydroxyadipyl-CoA. 5-Carboxy-2-pentenoyl-CoA + H2O <=> (3S)-3-Hydroxyadipyl-CoA (R06942, EC 4.2.1.17). Catalysed by enoyl-CoA hydratase: ACH33_08105.
(8) (3S)-3-Hydroxyadipyl-CoA <=> 3-Oxoadipyl-CoA. (3S)-3-Hydroxyadipyl-CoA + NAD+ <=> 3-Oxoadipyl-CoA + NADH + H+ (R06941, EC 1.1.1.157). Catalysed by 3-hydroxybutyryl-CoA dehydrogenase: ACH33_00110, ACH33_01285, ACH33_08115, ACH33_08120.
(9) 3-Oxoadipyl-CoA <=> Succinyl-CoA. Succinyl-CoA + Acetyl-CoA <=> CoA + 3-Oxoadipyl-CoA (R00829, EC 2.3.1.16). Catalysed by acetyl-CoA acyltransferase: ACH33_10900.

## Lysine degradation, bacteria, L-lysine => glutarate => succinate/acetyl-CoA (module M00957, partly present)
(1) L-Lysine <=> 5-Aminopentanamide. Reaction R00449. No gene is listed for this step.
(2) 5-Aminopentanamide <=> 5-Aminopentanoate. Reaction R02273. No gene is listed for this step.
(3) 5-Aminopentanoate <=> 5-Oxopentanoate. 5-Aminopentanoate + 2-Oxoglutarate <=> 5-Oxopentanoate + L-Glutamate (R02274, EC 2.6.1.48). Catalysed by 4-aminobutyrate aminotransferase / (S)-3-amino-2-methylpropionate transaminase / 5-aminovalerate transaminase: ACH33_11285, ACH33_12835, ACH33_15575.
(4) 5-Oxopentanoate <=> Glutarate. 5-Oxopentanoate + NAD+ + H2O <=> Glutarate + NADH + H+ (R02401, EC 1.2.1.20). Catalysed by succinate-semialdehyde dehydrogenase / glutarate-semialdehyde dehydrogenase: gabD (ACH33_08160).
(5) Glutarate + 2-Oxoglutarate <=> (S)-2-Hydroxyglutarate + Succinate. Glutarate + 2-Oxoglutarate + Oxygen <=> (S)-2-Hydroxyglutarate + Succinate + CO2 (R12216, EC 1.14.11.64). Catalysed by glutarate dioxygenase: ACH33_12815.
(6) (S)-2-Hydroxyglutarate <=> 2-Oxoglutarate. (S)-2-Hydroxyglutarate + Quinone <=> 2-Oxoglutarate + Hydroquinone (R12217, EC 1.1.5.13). Catalysed by (S)-2-hydroxyglutarate dehydrogenase: ACH33_12810.
(7) From the product of step 4: Glutarate <=> Glutaryl-CoA. Reaction R13035. No gene is listed for this step.
(8) Glutaryl-CoA <=> Crotonoyl-CoA. Reaction R02488. No gene is listed for this step.
(9) Crotonoyl-CoA <=> (S)-3-Hydroxybutanoyl-CoA. (S)-3-Hydroxybutanoyl-CoA <=> Crotonoyl-CoA + H2O (R03026, EC 4.2.1.17). Catalysed by enoyl-CoA hydratase: ACH33_08105; enoyl-CoA hydratase: ACH33_03770.
(10) (S)-3-Hydroxybutanoyl-CoA <=> Acetoacetyl-CoA. (S)-3-Hydroxybutanoyl-CoA + NAD+ <=> Acetoacetyl-CoA + NADH + H+ (R01975, EC 1.1.1.35). Catalysed by 3-hydroxyacyl-CoA dehydrogenase: ACH33_10905.
(11) Acetoacetyl-CoA <=> Acetyl-CoA. 2 Acetyl-CoA <=> CoA + Acetoacetyl-CoA (R00238, EC 2.3.1.16, 2.3.1.9). Catalysed by acetyl-CoA C-acetyltransferase: ACH33_01275, ACH33_01475, ACH33_08125, ACH33_09410; acetyl-CoA acyltransferase: ACH33_10900.

## Methylcitrate cycle (module M00982, partly present)
(1) Oxaloacetate + Propanoyl-CoA <=> 2-Methylcitrate. 2-Methylcitrate + CoA <=> Propanoyl-CoA + Oxaloacetate + H2O (R00931, EC 2.3.3.5). Catalysed by 2-methylcitrate synthase: ACH33_14735.
(2) 2-Methylcitrate <=> 2-Methyl-trans-aconitate. Reaction R11263. No gene is listed for this step.
(3) 2-Methyl-trans-aconitate <=> (Z)-But-2-ene-1,2,3-tricarboxylate. Reaction R11264. No gene is listed for this step.
(4) (Z)-But-2-ene-1,2,3-tricarboxylate <=> (2S,3R)-3-Hydroxybutane-1,2,3-tricarboxylate. (2S,3R)-3-Hydroxybutane-1,2,3-tricarboxylate <=> (Z)-But-2-ene-1,2,3-tricarboxylate + H2O (R04425, EC 4.2.1.99). Catalysed by aconitate hydratase A / 2-methylisocitrate dehydratase: ACH33_02655, ACH33_02875.
(5) (2S,3R)-3-Hydroxybutane-1,2,3-tricarboxylate <=> Succinate. (2S,3R)-3-Hydroxybutane-1,2,3-tricarboxylate <=> Pyruvate + Succinate (R00409, EC 4.1.3.30). Catalysed by isocitrate/methylisocitrate lyase: ACH33_04725.
(6) Succinate <=> Fumarate. Reaction R02164 (sdhA, sdhB, ACH33_03810), as in step 6 of module M00173.
(7) Fumarate <=> (S)-Malate. Reaction R01082 (ACH33_05980, ACH33_00590), as in step 5 of module M00173.
(8) (S)-Malate <=> Oxaloacetate. Reaction R00342 (ACH33_14725), as in step 4 of module M00173. Alternatively: (S)-Malate + Quinone <=> Oxaloacetate + Hydroquinone (R00361, EC 1.1.5.4). Catalysed by malate dehydrogenase (quinone): ACH33_00305.

## Coenzyme M biosynthesis (module M00358, partly present)
(1) Phosphoenolpyruvate <=> (2R)-O-Phospho-3-sulfolactate. (2R)-O-Phospho-3-sulfolactate <=> Sulfite + Phosphoenolpyruvate (R07476, EC 4.4.1.19). Catalysed by phosphosulfolactate synthase: ACH33_09010.
(2) (2R)-O-Phospho-3-sulfolactate <=> (2R)-3-Sulfolactate. (2R)-O-Phospho-3-sulfolactate + H2O <=> (2R)-3-Sulfolactate + Orthophosphate (R05789, EC 3.1.3.71). Catalysed by 2-phosphosulfolactate phosphatase: ACH33_05005, ACH33_09025.
(3) (2R)-3-Sulfolactate <=> 3-Sulfopyruvate. (2R)-3-Sulfolactate + NAD+ <=> 3-Sulfopyruvate + NADH + H+ (R07136, EC 1.1.1.37). Catalysed by malate dehydrogenase: ACH33_14725.
(4) 3-Sulfopyruvate <=> Sulfoacetaldehyde. Reaction R05774. No gene is listed for this step.
(5) Sulfoacetaldehyde <=> Coenzyme M. Reaction R09153. No gene is listed for this step.

## Assimilatory sulfate reduction, sulfate => H2S (module M00176, partly present)
(1) Sulfate <=> Adenylyl sulfate. ATP + Sulfate <=> Diphosphate + Adenylyl sulfate (R00529, EC 2.7.7.4). Catalysed by sulfate adenylyltransferase: sat (ACH33_15530).
(2) Adenylyl sulfate <=> 3'-Phosphoadenylyl sulfate. ATP + Adenylyl sulfate <=> ADP + 3'-Phosphoadenylyl sulfate (R00509, EC 2.7.1.25). Catalysed by adenylylsulfate kinase: ACH33_15525.
(3) 3'-Phosphoadenylyl sulfate <=> Sulfite. Thioredoxin + 3'-Phosphoadenylyl sulfate <=> Thioredoxin disulfide + Sulfite + Adenosine 3',5'-bisphosphate (R02021, EC 1.8.4.8). Catalysed by phosphoadenosine phosphosulfate reductase: ACH33_15535.
(4) Sulfite <=> Hydrogen sulfide. Reaction R00858 or R00859. No gene is listed for this step.

## Homoprotocatechuate degradation, homoprotocatechuate => 2-oxohept-3-enedioate (module M00533, partly present)
(1) 3,4-Dihydroxyphenylacetate <=> 2-Hydroxy-5-carboxymethylmuconate semialdehyde. Reaction R03303. No gene is listed for this step.
(2) 2-Hydroxy-5-carboxymethylmuconate semialdehyde <=> 5-Carboxymethyl-2-hydroxymuconate. 2-Hydroxy-5-carboxymethylmuconate semialdehyde + NAD+ + H2O <=> 5-Carboxymethyl-2-hydroxymuconate + NADH + H+ (R04418, EC 1.2.1.60). Catalysed by 5-carboxymethyl-2-hydroxymuconic-semialdehyde dehydrogenase: ACH33_14095.
(3) 5-Carboxymethyl-2-hydroxymuconate <=> 5-Carboxy-2-oxohept-3-enedioate. Reaction R04379. No gene is listed for this step.
(4) 5-Carboxy-2-oxohept-3-enedioate <=> 2-Hydroxyhepta-2,4-dienedioate. 5-Carboxy-2-oxohept-3-enedioate <=> 2-Hydroxyhepta-2,4-dienedioate + CO2 (R04380, EC 4.1.1.68). Catalysed by 5-oxopent-3-ene-1,2,5-tricarboxylate decarboxylase / 2-hydroxyhepta-2,4-diene-1,7-dioate isomerase: ACH33_14100.
(5) 2-Hydroxyhepta-2,4-dienedioate <=> 2-Oxohept-3-enedioate. 2-Oxohept-3-enedioate <=> 2-Hydroxyhepta-2,4-dienedioate (R04134, EC 5.3.3.-). Catalysed by 5-oxopent-3-ene-1,2,5-tricarboxylate decarboxylase / 2-hydroxyhepta-2,4-diene-1,7-dioate isomerase: ACH33_14100.

## Further reactions
* Acetyl-CoA <=> Malonyl-CoA. ATP + Acetyl-CoA + HCO3- <=> ADP + Orthophosphate + Malonyl-CoA (R00742, EC 6.4.1.2). Catalysed by acetyl-CoA carboxylase, biotin carboxylase subunit: ACH33_06380, ACH33_06645, ACH33_08800; acetyl-CoA carboxylase carboxyl transferase subunit alpha: ACH33_14765; acetyl-CoA carboxylase carboxyl transferase subunit beta: ACH33_14770; acetyl-CoA carboxylase biotin carboxyl carrier protein: ACH33_06375, ACH33_06650, ACH33_08795.
* 3-Hydroxypropionyl-CoA <=> Propenoyl-CoA. 3-Hydroxypropionyl-CoA <=> Propenoyl-CoA + H2O (R03045, EC 4.2.1.17). Catalysed by enoyl-CoA hydratase: ACH33_08105.
* Propanoyl-CoA <=> (S)-Methylmalonyl-CoA. ATP + Propanoyl-CoA + HCO3- <=> ADP + Orthophosphate + (S)-Methylmalonyl-CoA (R01859, EC 6.4.1.3). Catalysed by propionyl-CoA carboxylase beta subunit: ACH33_12995.
* (R)-Methylmalonyl-CoA <=> Succinyl-CoA (R00833, EC 5.4.99.2). Catalysed by methylmalonyl-CoA mutase, N-terminal domain: ACH33_13005; methylmalonyl-CoA mutase, C-terminal domain: ACH33_13000.
* 2-Hydroxymuconate semialdehyde <=> 2-Hydroxymuconate. 2-Hydroxymuconate semialdehyde + NAD+ + H2O <=> 2-Hydroxymuconate + NADH + H+ (R02762, EC 1.2.1.85). Catalysed by aminomuconate-semialdehyde/2-hydroxymuconate-6-semialdehyde dehydrogenase: ACH33_11720.
* gamma-Oxalocrotonate <=> 2-Hydroxy-2,4-pentadienoate. gamma-Oxalocrotonate <=> 2-Hydroxy-2,4-pentadienoate + CO2 (R02602, EC 4.1.1.77). Catalysed by 2-oxo-3-hexenedioate decarboxylase: ACH33_11700.
* 2-Hydroxy-2,4-pentadienoate <=> 4-Hydroxy-2-oxopentanoate. 2-Hydroxy-2,4-pentadienoate + H2O <=> 4-Hydroxy-2-oxopentanoate (R02601, EC 4.2.1.80). Catalysed by 2-keto-4-pentenoate hydratase: ACH33_11715.
* 4-Hydroxy-2-oxopentanoate <=> Pyruvate + Acetaldehyde. Acetaldehyde + Pyruvate <=> 4-Hydroxy-2-oxopentanoate (R00750, EC 4.1.3.39). Catalysed by 4-hydroxy 2-oxovalerate aldolase: ACH33_11590, ACH33_11705.
* Acetaldehyde <=> Acetyl-CoA. Acetaldehyde + CoA + NAD+ <=> Acetyl-CoA + NADH + H+ (R00228, EC 1.2.1.10). Catalysed by acetaldehyde dehydrogenase (acetylating): ACH33_10375; acetaldehyde dehydrogenase: ACH33_11710.
* 2-Hydroxy-5-methyl-cis,cis-muconic semialdehyde <=> 2-Hydroxy-5-methyl-cis,cis-muconate. 2-Hydroxy-5-methyl-cis,cis-muconic semialdehyde + NAD+ + H2O <=> 2-Hydroxy-5-methyl-cis,cis-muconate + NADH + H+ (R05353, EC 1.2.1.85). Catalysed by aminomuconate-semialdehyde/2-hydroxymuconate-6-semialdehyde dehydrogenase: ACH33_11720.
* 2-Oxo-5-methyl-cis-muconate <=> 2-Hydroxy-cis-hex-2,4-dienoate. 2-Oxo-5-methyl-cis-muconate <=> 2-Hydroxy-cis-hex-2,4-dienoate + CO2 (R05374, EC 4.1.1.77). Catalysed by 2-oxo-3-hexenedioate decarboxylase: ACH33_11700.
* Acetoacetyl-CoA <=> (R)-3-Hydroxybutanoyl-CoA. (R)-3-Hydroxybutanoyl-CoA + NADP+ <=> Acetoacetyl-CoA + NADPH + H+ (R01977, EC 1.1.1.36). Catalysed by acetoacetyl-CoA reductase: ACH33_13630.
* (R)-3-Hydroxybutanoyl-CoA <=> Crotonoyl-CoA. (R)-3-Hydroxybutanoyl-CoA <=> Crotonoyl-CoA + H2O (R03027, EC 4.2.1.55). Catalysed by 3-hydroxybutyryl-CoA dehydratase: ACH33_13610.
* Oxaloacetate + Acetyl-CoA <=> Citrate. Citrate + CoA <=> Acetyl-CoA + H2O + Oxaloacetate (R00351, EC 2.3.3.1, 2.3.3.5). Catalysed by citrate synthase: ACH33_14735.
* Isocitrate <=> Oxalosuccinate. Isocitrate + NADP+ <=> Oxalosuccinate + NADPH + H+ (R01899, EC 1.1.1.42). Catalysed by isocitrate dehydrogenase: ACH33_14730.
* Oxalosuccinate <=> 2-Oxoglutarate. Oxalosuccinate <=> 2-Oxoglutarate + CO2 (R00268, EC 1.1.1.42). Catalysed by isocitrate dehydrogenase: ACH33_14730.
* 2-Oxoglutarate <=> L-Glutamate. L-Glutamate + NADP+ + H2O <=> 2-Oxoglutarate + Ammonia + NADPH + H+ (R00248, EC 1.4.1.13). Catalysed by glutamate synthase (NADPH) large chain: ACH33_15400.
* Glycine <=> L-Serine. 5,10-Methylenetetrahydrofolate + Glycine + H2O <=> Tetrahydrofolate + L-Serine (R00945, EC 2.1.2.1). Catalysed by glycine hydroxymethyltransferase: ACH33_01445, ACH33_11260.
* L-Serine <=> Hydroxypyruvate. L-Serine + Glyoxylate <=> Hydroxypyruvate + Glycine (R00588, EC 2.6.1.45). Catalysed by alanine-glyoxylate transaminase / serine-glyoxylate transaminase / serine-pyruvate transaminase: ACH33_11190.
* Hydroxypyruvate <=> D-Glycerate. D-Glycerate + NAD+ <=> Hydroxypyruvate + NADH + H+ (R01388, EC 1.1.1.26). Catalysed by glyoxylate reductase: ACH33_13550.
* D-Glycerate <=> 2-Phospho-D-glycerate. D-Glycerate + ATP <=> 2-Phospho-D-glycerate + ADP (R08572, EC 2.7.1.165). Catalysed by glycerate 2-kinase: ACH33_15620.
* 2-Phospho-D-glycerate <=> Phosphoenolpyruvate. 2-Phospho-D-glycerate <=> Phosphoenolpyruvate + H2O (R00658, EC 4.2.1.11). Catalysed by enolase 1/2/3: eno (ACH33_02400).
* Acetyl phosphate <=> Acetyl-CoA. Acetyl-CoA + Orthophosphate <=> CoA + Acetyl phosphate (R00230, EC 2.3.1.8). Catalysed by putative phosphotransacetylase: ACH33_09935.
